Glycine and Serine Metabolism in an organism or community that the file does not name
Subsystem of BbigeminaBOND (maureencarey/paradigm), a genome-scale metabolic model of an organism or community that the file does not name. It holds 5 reactions and 2 genes.
The model file names no subsystems; reactions are grouped by the subsystem or pathway that their identifiers have in BiGG, VMH, KEGG or MetaCyc, so a group may be only a fragment of its pathway.

reaction | equation | compartment | EC | gene rule | PMID
Phosphoglycerate dehydrogenase | 3-Phospho-D-glycerate + NAD+ -> 3-Phosphohydroxypyruvate + H+ + NADH | cytoplasm | 1.1.1.95 | - | -
Phosphoserine transaminase | 3-Phosphohydroxypyruvate + L-Glutamate -> 2-Oxoglutarate + O-Phospho-L-serine | cytoplasm | 2.6.1.52 | - | -
Phosphoserine phosphatase (L-serine) | H2O + O-Phospho-L-serine -> Phosphate + L-Serine | cytoplasm | 3.1.3.3 | - | -
Glycine hydroxymethyltransferase, reversible | L-Serine + 5,6,7,8-Tetrahydrofolate -> Glycine + H2O + 5,10-Methylenetetrahydrofolate | cytoplasm | 2.1.2.1 | BBBOND_0208910-t26_1-p1 | -
L-serine dehydrogenase | NADP+ + L-Serine -> 2-Aminomalonate semialdehyde + H+ + NADPH | cytoplasm | 1.1.1.276 | BBBOND_0107740-t26_1-p1 | -

Genes: BBBOND_0208910-t26_1-p1, BBBOND_0107740-t26_1-p1